Sulfur cycle - Lactobacillus delbrueckii subsp. bulgaricus ND02
KEGG pathway lde01320
Organism: Lactobacillus delbrueckii subsp. bulgaricus ND02 (Prokaryotes > Bacteria > Bacilli > Lactobacillus)
The steps and any description are KEGG's general ones. This genome's genes are matched to them by orthology.
Class: Pathway map

Reactions
- Hydrogen sulfide => L-Cysteine. O-Acetyl-L-serine + Hydrogen sulfide <=> L-Cysteine + Acetate (R00897, EC 2.5.1.47). Catalysed by cysteine synthase: LDBND_1271, LDBND_1389.

Modules complete in this genome
- Cysteine biosynthesis, serine => cysteine (M00021)
